AGORA2 Lachnoanaerobaculum saburreum DNF00896: Arginine and proline metabolism
Organism: Lachnoanaerobaculum saburreum DNF00896
14 reactions and 21 genes.
Reactions are grouped by the subsystem they have in other AGORA2 strains.

reaction | equation | compartment | EC | gene rule | PMID
5DOAN: 5-deoxyadenosine nuclosidase | 5-Deoxyadenosine + H2O -> 5-deoxyribose + Adenine | cytoplasm | - | - | -
ACOTA: acetylornithine transaminase | N(2)-acetyl-L-ornithine + 2-Oxoglutarate <-> 2-acetamido-5-oxopentanoate + L-glutamate | cytoplasm | 2.6.1.11 | HMPREF1866_RS07880 or HMPREF1866_RS04635 | -
GLU5K: glutamate 5-kinase | ATP + L-glutamate -> ADP + L-Glutamate 5-phosphate | cytoplasm | 2.7.2.11 | HMPREF1866_RS12250 | -
G5SDr: Glutamate-5-semialdehyde dehydrogenase, reversible | L-Glutamate 5-phosphate + H+ + NADPH <-> L-Glutamate 5-semialdehyde + NADP+ + phosphate | cytoplasm | 1.2.1.41 | HMPREF1866_RS01555 | -
ORNTAC: ornithine transacetylase | N(2)-acetyl-L-ornithine + L-glutamate <-> N-acetyl-L-glutamate(2-) + Ornithine | cytoplasm | 2.3.1.35 | HMPREF1866_RS04645 | -
ACGK: acetylglutamate kinase | N-acetyl-L-glutamate(2-) + ATP -> N-acetyl-L-gamma-glutamyl phosphate(3-) + ADP | cytoplasm | 2.7.2.8 | HMPREF1866_RS04640 | -
ARGDC: arginine decarboxylase | L-arginine + H+ -> agmatinium(2+) + CO2 | cytoplasm | 4.1.1.19 | HMPREF1866_RS11025 | -
CBMKr: Carbamate kinase | ATP + CO2 + Ammonium <-> ADP + Carbamoyl phosphate + 2 H+ | cytoplasm | 2.7.2.2 | HMPREF1866_RS13870 | -
EHGLAT: L-Erythro-4-Hydroxyglutamate:2-Oxoglutarate Aminotransferase | 2-Oxoglutarate + erythro-4-hydroxy-L-glutamate(1-) -> 4-hydroxy-2-oxoglutarate(2-) + L-glutamate | cytoplasm | 2.6.1.1 | HMPREF1866_RS13250 or HMPREF1866_RS12710 or HMPREF1866_RS02575 | -
DDPGA: 2-dehydro-3-deoxy-phosphogluconate aldolase | 4-hydroxy-2-oxoglutarate(2-) <-> glyoxylate + Pyruvate | cytoplasm | 4.1.2.14 | HMPREF1866_RS01185 and HMPREF1866_RS01185 | -
MTAN: methylthioadenosine nucleosidase | 5-Methylthioadenosine + H2O -> 5-Methylthio-D-ribose + Adenine | cytoplasm | 3.2.2.16 | HMPREF1866_RS05900 and HMPREF1866_RS05900 | -
P5CRyr: L-ProlineNADP+ 5-oxidoreductase | NADP+ + L-proline <-> 1-Pyrroline-5-carboxylate + 2 H+ + NADPH | cytoplasm | 1.5.1.2 | HMPREF1866_RS10865 or HMPREF1866_RS12180 | -
PRO1x: L-ProlineNAD+ 5-Oxidoreductase | NAD+ + L-proline -> 1-Pyrroline-5-carboxylate + 2 H+ + NADH | cytoplasm | 1.5.1.2, 1.5.99.8 | HMPREF1866_RS10865 or HMPREF1866_RS12180 | -
UREA: urease | H2O + 2 H+ + Urea -> CO2 + 2 Ammonium | cytoplasm | 3.5.1.5 | (HMPREF1866_RS07660 and HMPREF1866_RS07665 and HMPREF1866_RS07655) or (HMPREF1866_RS07640 and HMPREF1866_RS07645 and unknown gene and HMPREF1866_RS07635) | -

Genes: HMPREF1866_RS04640, HMPREF1866_RS07880, HMPREF1866_RS04635, HMPREF1866_RS11025, HMPREF1866_RS13870, HMPREF1866_RS01185, HMPREF1866_RS13250, HMPREF1866_RS12710, HMPREF1866_RS02575, HMPREF1866_RS01555, HMPREF1866_RS12250, HMPREF1866_RS05900, HMPREF1866_RS04645, HMPREF1866_RS10865, HMPREF1866_RS12180, HMPREF1866_RS07660, HMPREF1866_RS07665, HMPREF1866_RS07655, HMPREF1866_RS07640, HMPREF1866_RS07645, HMPREF1866_RS07635